AGORA2 Helicobacter pylori Hp P 11b: Phenylpropanoid biosynthesis
Organism: Helicobacter pylori Hp P 11b
4 reactions and 2 genes.
Reactions are grouped by the subsystem they have in other AGORA2 strains.

1. Coniferyl aldehyde:NADP oxidoreductase
   Coniferaldehyde + H2O + NADP+ <-> Ferulate + 2 H+ + NADPH  (cytoplasm)
   Genes: WP_000418312.1 or AYS50_RS01690

2. Coniferyl aldehyde:NAD oxidoreductase
   Coniferaldehyde + H2O + NAD+ <-> Ferulate + 2 H+ + NADH  (cytoplasm)
   Genes: WP_000418312.1 or AYS50_RS01690

3. sinapoyl aldehyde:NADP oxidoreductase
   H2O + NADP+ + Sinapaldehyde <-> 2 H+ + NADPH + Sinapate  (cytoplasm)
   Genes: AYS50_RS01690 or WP_000418312.1

4. sinapoyl aldehyde:NAD oxidoreductase
   H2O + NAD+ + Sinapaldehyde <-> 2 H+ + NADH + Sinapate  (cytoplasm)
   Genes: AYS50_RS01690 or WP_000418312.1

Genes: WP_000418312.1, AYS50_RS01690